Reactions with no subsystem in an organism or community that the file does not name
Subsystem of SRR9222236.asm1 (Gibbons-Lab/2021_microbiome_course_data), a genome-scale metabolic model of an organism or community that the file does not name. It holds 36 reactions and 24 genes.

reaction | equation | compartment | EC | gene rule | PMID
Aryl alcohol dehydrogenase | NADH + Phenylacetaldehyde <-> NAD+ + Phenylethyl alcohol | cytosol | - | - | -
Acetyl diaminopimelate deacetylase | N6 Acetyl LL 2 6 diaminoheptanedioate + H2O + H+ -> LL-2,6-Diaminoheptanedioate + Acetate | cytosol | - | k79_42_62 | -
Metb1 (rev) | O Acetyl L homoserine + L-Cysteine <-> Acetate + L-Cystathionine + H+ | cytosol | - | - | -
Phosphoadenylyl selenate reductase  thioredoxin | 3'-Phosphoadenylylselenate + Reduced thioredoxin -> 2 H+ + Adenosine 3',5'-bisphosphate + Selenite + Oxidized thioredoxin | cytosol | - | k79_122_9 or k79_17_67 | -
Phosphoribosylaminoimidazole carboxylase | 5-amino-1-(5-phospho-D-ribosyl)imidazole + ATP + CO2 + H2O -> 5-Carboxyamino-1-(5-phospho-D-ribosyl)imidazole + ADP + 2 H+ + Phosphate | cytosol | - | k79_100_10 | -
Phosphoribosylaminoimidazole carboxymutase | 5-Carboxyamino-1-(5-phospho-D-ribosyl)imidazole -> 5-amino-1-(5-phospho-D-ribosyl)imidazole-4-carboxylate | cytosol | - | k79_100_11 | -
CTP synthase (NH3) | ATP + Ammonia + UTP -> ADP + CTP + H+ + Phosphate | cytosol | - | k79_123_1 | -
Biomass reaction | 0.000223 10-Formyltetrahydrofolate + 0.513689 L-Alanine + 0.000223 S-Adenosyl-L-methionine + 0.295792 L-Arginine + 0.241055 L-Asparagine + 0.241055 L-Aspartate + 54.1248 ATP + 0.005205 Calcium + 0.005205 Chloride + 0.000576 CoA + 0.0001 Co2+ + 0.133508 CTP + 0.000709 Copper + 0.09158 L-Cysteine + 0.026166 DATP + 0.027017 DCTP + 0.027017 DGTP + 0.026166 DTTP + 0.000223 FAD + 0.006715 Fe2+ + 0.007808 Iron (Fe3+) + 0.26316 L-Glutamine + 0.26316 L-Glutamate + 0.612638 Glycine + 0.215096 GTP + 48.6015 H2O + 0.094738 L-Histidine + 0.290529 L-Isoleucine + 0.195193 Potassium + 0.450531 L-Leucine + 0.343161 L-Lysine + 0.153686 L-Methionine + 0.008675 Magnesium + 0.000223 5,10-Methylenetetrahydrofolate + 0.000691 Manganese + 0.0001 Menaquinol 8 + 0.001831 NAD+ + 0.000447 NADP+ + 0.185265 L-Phenylalanine + 0.221055 L-Proline + 0.000223 Pyridoxal 5'-phosphate + 0.000223 Riboflavin C17H20N4O6 + 0.215792 L-Serine + 0.004338 Sulfate + 0.000223 5,6,7,8-Tetrahydrofolate + 0.000223 Thiamine diphosphate + 0.253687 L-Threonine + 0.056843 L-Tryptophan + 0.137896 L-Tyrosine + 0.1 Undecaprenyl-diphospho-N-acetylmuramoyl-(N-acetylglucosamine)-L-ala-D-glu-meso-2,6-diaminopimeloyl-D-ala-D-ala + 0.144104 UTP + 0.423162 L-Valine + 0.000341 Zinc -> 53.95 ADP + 53.95 H+ + 53.9457 Phosphate + 0.773903 Diphosphate | cytosol | - | - | -
1 4 dihydroxy 2 naphthoate octaprenyltransferase | 1,4-Dihydroxy-2-naphthoate + NAD+ + All-trans-Octaprenyl diphosphate -> 2-Demethylmenaquinone 8 + CO2 + NADH + Diphosphate | cytosol | - | - | -
FGFT | N2-Formyl-N1-(5-phospho-D-ribosyl)glycinamide + 2 H+ + 5,6,7,8-Tetrahydrofolate -> N1-(5-Phospho-D-ribosyl)glycinamide + H2O + 5,10-Methenyltetrahydrofolate | cytosol | - | k79_100_5 | -
Fumarate reductase NADH | Fumarate + H+ + NADH -> NAD+ + Succinate | cytosol | - | k79_23_62 | -
Aldose 1 epimerase | D-Galactose <-> Alpha D galactose | cytosol | - | - | -
Galactokinase | Alpha D galactose + ATP -> ADP + Alpha-D-Galactose 1-phosphate + H+ | cytosol | - | k79_74_50 | -
Glutamine synthetase | ATP + L-Glutamate + Ammonia -> ADP + L-Glutamine + Phosphate | cytosol | - | k79_42_40 | -
Glutamyl tRNA synthetase | ATP + L-Glutamate + TRNA (Glu) -> AMP + L-Glutamyl-tRNA(Glu) + Diphosphate | cytosol | - | k79_32_10 | -
Glutaredoxin reductase | Glutaredoxin (oxidized) + 2 Reduced glutathione -> Glutaredoxin (reduced) + Oxidized glutathione | cytosol | 1.8.4.2 | - | -
Carboxylic acid dissociation | H+ + Bicarbonate <-> Carbonic acid | cytosol | - | none (spontaneous) | -
Hydroxymethylbilane synthase | H2O + 4 Porphobilinogen -> 4 H+ + Hydroxymethylbilane + 4 Ammonia | cytosol | - | k79_77_4 | -
2C-methyl-D-erythritol 2,4 cyclodiphosphate dehydratase (FRDX) | 2-C-methyl-D-erythritol 2,4-cyclodiphosphate + 2 Reduced ferredoxin + H+ -> 2 Oxidized ferredoxin + 1-hydroxy-2-methyl-2-(E)-butenyl 4-diphosphate + H2O | cytosol | - | k79_77_90 | -
NADH peroxidase | Hydrogen peroxide + H+ + NADH -> 2 H2O + NAD+ | cytosol | 1.11.1.1 | k79_95_1 or (k79_126_20 and k79_7_1) | -
Ferredoxin-Nitrite Reductase | 6 Reduced ferredoxin + 7 H+ + Nitrite -> 6 Oxidized ferredoxin + 2 H2O + Ammonia | cytosol | - | k79_23_68 | -
NADH oxidase | H+ + NADH + O2 -> Hydrogen peroxide + NAD+ | cytosol | 1.6.3.1, 1.6.3.3 | k79_17_60 or k79_95_1 or (k79_74_43 and k79_74_44) | -
Prenyl transferase | Farnesyl diphosphate + 4 Isopentenyl diphosphate -> All-trans-Heptaprenyl diphosphate + 4 Diphosphate | cytosol | - | k79_39_19 | -
Phosphoserine aminotransferase | 3-Phosphohydroxypyruvate + L-Glutamate <-> 2-Oxoglutarate + O-Phospho-L-serine | cytosol | - | k79_100_2 | -
O-phospho-L-serine phosphohydrolase | H2O + O-Phospho-L-serine -> Phosphate + L-Serine | cytosol | - | - | -
L-threonine deaminase | L-Threonine -> 2-Oxobutanoate + H+ + Ammonia | cytosol | - | k79_32_15 | -
Urease | H2O + Urea -> CO2 + 2 Ammonia | cytosol | - | - | -
Aromatic amino acid aminotransferase tyrosine | 4-Methyl-2-oxopentanoate + L-Tyrosine <-> 3-(4-Hydroxyphenyl)pyruvate + L-Leucine | cytosol | - | k79_83_50 | -
Aromatic amino acid aminotransferase tyrosine | (S)-3-Methyl-2-oxopentanoate + L-Tyrosine <-> 3-(4-Hydroxyphenyl)pyruvate + L-Isoleucine | cytosol | - | k79_83_50 | -
Aromatic amino acid aminotransferase tyrosine | Phenylpyruvate + L-Tyrosine <-> 3-(4-Hydroxyphenyl)pyruvate + L-Phenylalanine | cytosol | - | k79_83_50 | -
Aromatic amino acid aminotransferase tyrosine | Indolepyruvate + L-Tyrosine <-> 3-(4-Hydroxyphenyl)pyruvate + L-Tryptophan | cytosol | - | k79_83_50 | -
Aromatic amino acid aminotransferase phenylalanine | Indolepyruvate + L-Phenylalanine <-> Phenylpyruvate + L-Tryptophan | cytosol | - | k79_83_50 | -
Aromatic amino acid aminotransferase phenylalanine | 4-Methyl-2-oxopentanoate + L-Phenylalanine <-> L-Leucine + Phenylpyruvate | cytosol | - | k79_83_50 | -
Aromatic amino acid aminotransferase tryptophan | 4-Methyl-2-oxopentanoate + L-Tryptophan <-> Indolepyruvate + L-Leucine | cytosol | - | k79_83_50 | -
Aromatic amino acid aminotransferase tryptophan | (S)-3-Methyl-2-oxopentanoate + L-Tryptophan <-> L-Isoleucine + Indolepyruvate | cytosol | - | k79_83_50 | -
Aromatic amino acid aminotransferase phenylalanine | (S)-3-Methyl-2-oxopentanoate + L-Phenylalanine <-> L-Isoleucine + Phenylpyruvate | cytosol | - | k79_83_50 | -

Genes: k79_42_62, k79_122_9, k79_17_67, k79_100_10, k79_100_11, k79_123_1, k79_100_5, k79_23_62, k79_74_50, k79_42_40, k79_32_10, k79_77_4, k79_77_90, k79_95_1, k79_126_20, k79_7_1, k79_23_68, k79_17_60, k79_74_43, k79_74_44, k79_39_19, k79_100_2, k79_32_15, k79_83_50